GCA_040096145.1 (dienerlab/2026_strain_course): pyrimidine deoxyribonucleotides de novo biosynthesis I
Organism: an organism or community that the file does not name
53 reactions and 26 genes.

1. ATP phosphohydrolase (protein-secreting) (rxn00062_c0), EC 7.6.2.2
   H2O + ATP -> Phosphate + H+ + ADP  (cytosol)
   Genes: JBBMFH010000008_1_145 or JBBMFH010000002_1_190 or JBBMFH010000003_1_199 or JBBMFH010000003_1_2 or JBBMFH010000006_1_57 or JBBMFH010000009_1_61 or JBBMFH010000014_1_97 or JBBMFH010000017_1_73 or JBBMFH010000025_1_29 or JBBMFH010000027_1_18 or JBBMFH010000030_1_32 or JBBMFH010000046_1_14

2. NAD+ phosphohydrolase (rxn00076_c0), EC 3.6.1.22
   H2O + NAD -> 2 H+ + AMP + Nicotinamide ribonucleotide  (cytosol)
   Genes: JBBMFH010000003_1_176 or JBBMFH010000007_1_140 or JBBMFH010000018_1_109 or JBBMFH010000040_1_20

3. ATP:2'-deoxy-5-hydroxymethylcytidine-5'-diphosphate phosphotransferase (rxn00107_c0), EC 2.7.4.6
   ATP + 2'-Deoxy-5-hydroxymethylcytidine-5'-diphosphate <-> ADP + 2'-Deoxy-5-hydroxymethylcytidine-5'-triphosphate  (cytosol)
   Genes: JBBMFH010000006_1_91 or JBBMFH010000015_1_66

4. ATP:5-hydroxymethyldeoxycytidylate phosphotransferase (rxn00108_c0), EC 2.7.4.13, 2.7.4.12
   ADP + 2'-Deoxy-5-hydroxymethylcytidine-5'-diphosphate <-> H+ + ATP + 5-Hydroxymethyldeoxycytidylate  (cytosol)
   Genes: JBBMFH010000002_1_164 or JBBMFH010000008_1_23

5. ATP:UDP phosphotransferase (rxn00117_c0), EC 2.7.4.6
   ATP + UDP <-> ADP + UTP  (cytosol)
   Genes: JBBMFH010000006_1_91 or JBBMFH010000015_1_66

6. UTP phosphohydrolase (rxn00120_c0), EC 3.6.1.15
   H2O + UTP -> Phosphate + H+ + UDP  (cytosol)

7. Uridine triphosphate pyrophosphohydrolase (rxn00463_c0), EC 3.6.1.23, 3.6.1.9
   H2O + UTP -> PPi + 2 H+ + UMP  (cytosol)
   Genes: JBBMFH010000003_1_176 or JBBMFH010000007_1_140 or JBBMFH010000018_1_109

8. FAD nucleotidohydrolase (rxn00121_c0), EC 3.6.1.23, 3.6.1.9
   H2O + FAD -> 2 H+ + AMP + FMN  (cytosol)
   Genes: JBBMFH010000003_1_176 or JBBMFH010000007_1_140 or JBBMFH010000018_1_109

9. TMDSf (rxn11007_c0), EC 2.1.1.45
   5-10-Methylenetetrahydrofolate + dUMP + FMNH2 <-> H+ + FMN + Tetrahydrofolate + dTMP  (cytosol)
   Genes: JBBMFH010000003_1_24

10. ATP:dTMP phosphotransferase (rxn01513_c0), EC 2.7.4.13, 2.7.4.12
   H+ + ATP + dTMP <-> ADP + dTDP  (cytosol)
   Genes: JBBMFH010000002_1_164 or JBBMFH010000008_1_23

11. ATP:dTDP phosphotransferase (rxn01512_c0), EC 2.7.4.6
   ATP + dTDP <-> ADP + TTP  (cytosol)
   Genes: JBBMFH010000006_1_91 or JBBMFH010000015_1_66

12. NUCLEOSIDE-TRIPHOSPHATASE-RXN (rxn38189_c0), EC 3.6.1.15
   H2O + TTP -> Phosphate + H+ + dTDP  (cytosol)

13. UDP-glucose glucophosphohydrolase (rxn00212_c0), EC 3.6.1.23, 3.6.1.9
   H2O + UDP-glucose -> 2 H+ + UMP + Glucose-1-phosphate  (cytosol)
   Genes: JBBMFH010000003_1_176 or JBBMFH010000007_1_140 or JBBMFH010000018_1_109

14. ATP:GDP phosphotransferase (rxn00237_c0), EC 2.7.4.6
   ATP + GDP <-> ADP + GTP  (cytosol)
   Genes: JBBMFH010000006_1_91 or JBBMFH010000015_1_66

15. GTP phosphohydrolase (vesicle-releasing) (rxn00241_c0), EC 3.6.1.15
   H2O + GTP -> Phosphate + H+ + GDP  (cytosol)

16. GTP diphosphohydrolase (diphosphate-forming) (rxn00301_c0), EC 3.6.1.23, 3.6.1.9
   H2O + GTP -> PPi + 2 H+ + GMP  (cytosol)
   Genes: JBBMFH010000003_1_176 or JBBMFH010000007_1_140 or JBBMFH010000018_1_109

17. 3'-phosphoadenylyl-sulfate sulfohydrolase (rxn00359_c0), EC 3.6.1.23, 3.6.1.9
   H2O + 3-phosphoadenylylsulfate -> 2 H+ + Adenosine 3-5-bisphosphate + Sulfate  (cytosol)
   Genes: JBBMFH010000003_1_176 or JBBMFH010000007_1_140 or JBBMFH010000018_1_109

18. Thiamin diphosphate phosphohydrolase (rxn00436_c0), EC 3.6.1.15
   H2O + TPP -> Phosphate + 2 H+ + Thiamine phosphate  (cytosol)

19. XTP pyrophosphohydrolase (rxn01962_c0), EC 3.6.1.23, 3.6.1.9
   H2O + XTP -> PPi + 2 H+ + XMP  (cytosol)
   Genes: JBBMFH010000003_1_176 or JBBMFH010000007_1_140 or JBBMFH010000018_1_109

20. Deamino-NAD+ nucleotidohydrolase (rxn02154_c0), EC 3.6.1.22
   H2O + Deamido-NAD -> 2 H+ + AMP + Nicotinate ribonucleotide  (cytosol)
   Genes: JBBMFH010000003_1_176 or JBBMFH010000007_1_140 or JBBMFH010000018_1_109 or JBBMFH010000040_1_20

21. Dephospho-CoA nucleotidohydrolase (rxn02176_c0), EC 3.6.1.23, 3.6.1.9
   H2O + Dephospho-CoA -> 2 H+ + AMP + Phosphopantetheine  (cytosol)
   Genes: JBBMFH010000003_1_176 or JBBMFH010000007_1_140 or JBBMFH010000018_1_109

22. Dinucleotide nucleotidohydrolase (rxn05763_c0), EC 3.6.1.23, 3.6.1.9
   H2O + Dinucleotide -> 2 Mononucleotide  (cytosol)
   Genes: JBBMFH010000003_1_176 or JBBMFH010000007_1_140 or JBBMFH010000018_1_109

23. ATP:deoxynucleoside-phosphate phosphotransferase (rxn06630_c0), EC 2.7.4.25, 2.7.4.14, 2.7.4.13
   ATP + Deoxynucleoside phosphate <-> ADP + Deoxynucleoside diphosphate  (cytosol)
   Genes: JBBMFH010000002_1_12 or JBBMFH010000002_1_164 or JBBMFH010000008_1_23

24. nucleoside-triphosphatase (XTP) (rxn09012_c0), EC 3.6.1.15
   H2O + XTP -> Phosphate + H+ + XDP  (cytosol)

25. inosine triphosphate pyrophosphatase (rxn11771_c0), EC 3.6.1.23, 3.6.1.9
   H2O + 6-Thioinosine-5'-triphosphate -> PPi + H+ + 6-Thioinosine 5'-monophosphate  (cytosol)
   Genes: JBBMFH010000003_1_176 or JBBMFH010000007_1_140 or JBBMFH010000018_1_109

26. ATP:nucleoside-diphosphate phosphotransferase (rxn00238_c0), EC 2.7.4.6
   ATP + NDP <-> ADP + NTP  (cytosol)
   Genes: JBBMFH010000006_1_91 or JBBMFH010000015_1_66

27. NTP phosphohydrolase (rxn01666_c0), EC 3.6.1.15
   H2O + NTP -> Phosphate + H+ + NDP  (cytosol)

28. CTP phosphohydrolase (rxn00408_c0), EC 3.6.1.15
   H2O + CTP -> Phosphate + H+ + CDP  (cytosol)

29. ATP:CDP phosphotransferase (rxn00409_c0), EC 2.7.4.6
   ATP + CDP <-> ADP + CTP  (cytosol)
   Genes: JBBMFH010000006_1_91 or JBBMFH010000015_1_66

30. 2'-Deoxycytidine diphosphate:oxidized-thioredoxin 2'-oxidoreductase (rxn06076_c0), EC 1.17.4.1
   CDP + trdrd -> H2O + dCDP + trdox  (cytosol)
   Genes: (JBBMFH010000001_1_290 or JBBMFH010000003_1_153) and (JBBMFH010000001_1_291 or JBBMFH010000003_1_152)

31. ATP:dCDP phosphotransferase (rxn01673_c0), EC 2.7.4.6
   ATP + dCDP <-> ADP + dCTP  (cytosol)
   Genes: JBBMFH010000006_1_91 or JBBMFH010000015_1_66

32. nucleoside triphosphate phosphohydrolase (rxn10584_c0), EC 3.6.1.15
   H2O + dCTP -> Phosphate + H+ + dCDP  (cytosol)

33. 2'-Deoxyribonucleoside diphosphate:oxidized-thioredoxin 2'-oxidoreductase (rxn06641_c0), EC 1.17.4.1
   H2O + trdox + 2'-Deoxyribonucleoside diphosphate <-> trdrd + Ribonucleoside diphosphate  (cytosol)
   Genes: (JBBMFH010000001_1_290 or JBBMFH010000003_1_153) and (JBBMFH010000001_1_291 or JBBMFH010000003_1_152)

34. 2'-Deoxyadenosine 5'-diphosphate:oxidized-thioredoxin 2'-oxidoreductase (rxn05231_c0), EC 1.17.4.1
   ADP + trdrd -> H2O + dADP + trdox  (cytosol)
   Genes: (JBBMFH010000001_1_290 or JBBMFH010000003_1_153) and (JBBMFH010000001_1_291 or JBBMFH010000003_1_152)

35. ATP:dADP phosphotransferase (rxn00839_c0), EC 2.7.4.6
   ATP + dADP <-> ADP + dATP  (cytosol)
   Genes: JBBMFH010000006_1_91 or JBBMFH010000015_1_66

36. nucleoside triphosphate phosphohydrolase (rxn10583_c0), EC 3.6.1.15
   H2O + dATP -> Phosphate + H+ + dADP  (cytosol)

37. 2'-Deoxyguanosine 5'-diphosphate:oxidized-thioredoxin 2'-oxidoreductase (rxn05233_c0), EC 1.17.4.1
   GDP + trdrd -> H2O + dGDP + trdox  (cytosol)
   Genes: (JBBMFH010000001_1_290 or JBBMFH010000003_1_153) and (JBBMFH010000001_1_291 or JBBMFH010000003_1_152)

38. ATP:dGDP phosphotransferase (rxn01353_c0), EC 2.7.4.6
   ATP + dGDP <-> ADP + dGTP  (cytosol)
   Genes: JBBMFH010000006_1_91 or JBBMFH010000015_1_66

39. 2'-Deoxyguanosine 5'-triphosphate diphosphohydrolase (rxn01351_c0), EC 3.6.1.23, 3.6.1.9
   H2O + dGTP -> PPi + 2 H+ + dGMP  (cytosol)
   Genes: JBBMFH010000003_1_176 or JBBMFH010000007_1_140 or JBBMFH010000018_1_109

40. ATP:(d)GMP phosphotransferase (rxn01509_c0), EC 2.7.4.8
   H+ + ATP + dGMP <-> ADP + dGDP  (cytosol)
   Genes: JBBMFH010000002_1_164 or JBBMFH010000008_1_23

41. nucleoside triphosphate phosphohydrolase (rxn09516_c0), EC 3.6.1.15
   H2O + dGTP -> Phosphate + H+ + dGDP  (cytosol)

42. 2'-Deoxyuridine 5'-diphosphate:oxidized-thioredoxin 2'-oxidoreductase (rxn06075_c0), EC 1.17.4.1
   UDP + trdrd -> H2O + dUDP + trdox  (cytosol)
   Genes: (JBBMFH010000001_1_290 or JBBMFH010000003_1_153) and (JBBMFH010000001_1_291 or JBBMFH010000003_1_152)

43. ATP:dUMP phosphotransferase (rxn01517_c0), EC 2.7.4.12, 2.7.4.13, 2.7.4.9
   H+ + ATP + dUMP <-> ADP + dUDP  (cytosol)
   Genes: JBBMFH010000002_1_164

44. ATP:dUDP phosphotransferase (rxn01678_c0), EC 2.7.4.6
   ATP + dUDP <-> ADP + dUTP  (cytosol)
   Genes: JBBMFH010000006_1_91 or JBBMFH010000015_1_66

45. dUTP nucleotidohydrolase (rxn01519_c0), EC 3.6.1.23, 3.6.1.9
   H2O + dUTP -> PPi + 2 H+ + dUMP  (cytosol)
   Genes: JBBMFH010000003_1_176 or JBBMFH010000007_1_140 or JBBMFH010000018_1_109

46. 5,10-Methylenetetrahydrofolate:dUMP C-methyltransferase (rxn01520_c0), EC 2.1.1.45
   5-10-Methylenetetrahydrofolate + dUMP -> Dihydrofolate + dTMP  (cytosol)
   Genes: JBBMFH010000003_1_24

47. dUTP nucleotidohydrolase (rxn01677_c0), EC 3.6.1.15
   H2O + dUTP -> Phosphate + H+ + dUDP  (cytosol)

48. ITP phosphohydrolase (rxn00513_c0), EC 3.6.1.15
   H2O + ITP -> Phosphate + H+ + IDP  (cytosol)

49. ATP:IDP phosphotransferase (rxn00515_c0), EC 2.7.4.6
   ATP + IDP <-> ADP + ITP  (cytosol)
   Genes: JBBMFH010000006_1_91 or JBBMFH010000015_1_66

50. Inosine 5'-triphosphate pyrophosphohydrolase (rxn00514_c0), EC 3.6.1.23, 3.6.1.9
   H2O + ITP -> PPi + 2 H+ + IMP  (cytosol)
   Genes: JBBMFH010000003_1_176 or JBBMFH010000007_1_140 or JBBMFH010000018_1_109

51. ATP:dIDP phosphotransferase (rxn02517_c0), EC 2.7.4.6
   ATP + dIDP <-> ADP + dITP  (cytosol)
   Genes: JBBMFH010000006_1_91 or JBBMFH010000015_1_66

52. 2'-Deoxyinosine-5'-triphosphate pyrophosphohydrolase (rxn02518_c0), EC 3.6.1.23, 3.6.1.9
   H2O + dITP -> PPi + 2 H+ + dIMP  (cytosol)
   Genes: JBBMFH010000003_1_176 or JBBMFH010000007_1_140 or JBBMFH010000018_1_109

53. nucleoside-triphosphatase (dITP) (rxn09011_c0), EC 3.6.1.15
   H2O + dITP -> Phosphate + H+ + dIDP  (cytosol)